Cysteine Metabolism in Rhodovulum sulfidophilum AB26
Subsystem of EMBL GEMs Rhodovulum sulfidophilum AB26, a genome-scale metabolic model of Rhodovulum sulfidophilum AB26. It holds 12 reactions and 18 genes.
The model file names no subsystems; reactions are grouped by the subsystem or pathway that their identifiers have in BiGG, VMH, KEGG or MetaCyc, so a group may be only a fragment of its pathway.

reaction | equation | compartment | EC | gene rule | PMID
AMPTASECG: Alanyl aminopeptidase (cys-gly) | Cys-Gly + H2O -> L-Cysteine + Glycine | cytosol | 3.4.13.18 | WP_075784268.1 or WP_075785368.1 or WP_075786482.1 | -
AHSERL4: Cysteine synthase  Thiosulfate | O-Acetyl-L-serine + Reduced thioredoxin + Thiosulfate <-> Acetate + L-Cysteine + H+ + Sulfite + Oxidized thioredoxin | cytosol | 2.5.1.47, 2.5.1.49, 4.2.99.8 | WP_075786193.1 | -
CYSDS: Cysteine Desulfhydrase | L-Cysteine + H2O -> Hydrogen sulfide + Ammonium + Pyruvate | cytosol | 4.4.1.8 | WP_075785727.1 | -
CYSS: Cysteine synthase | O-Acetyl-L-serine + Hydrogen sulfide -> Acetate + L-Cysteine + H+ | cytosol | 2.5.1.65 | WP_075786193.1 or WP_075786927.1 or WP_075787007.1 | -
CYSS_2: Cysteine synthase | O-Acetyl-L-serine + Hydrogen sulfide -> Acetate + L-Cysteine | cytosol | 2.5.1.47, 2.5.1.65 | WP_075786193.1 | -
SADT2: Sulfate adenyltransferase | ATP + GTP + H2O + Sulfate -> Adenosine 5'-phosphosulfate + GDP + Phosphate + Diphosphate | cytosol | 2.7.7.4 | WP_075784659.1 | -
ADSK: Adenylyl-sulfate kinase | Adenosine 5'-phosphosulfate + ATP -> ADP + H+ + 3'-Phosphoadenylyl sulfate | cytosol | 2.7.1.25 | WP_081382334.1 | -
PAPSR: Phosphoadenylyl-sulfate reductase (thioredoxin) | 3'-Phosphoadenylyl sulfate + Reduced thioredoxin -> 2 H+ + Adenosine 3',5'-bisphosphate + Sulfite + Oxidized thioredoxin | cytosol | 1.8.4.8 | WP_075783890.1 or WP_075784124.1 or WP_075785700.1 | -
BPNT: 3',5'-bisphosphate nucleotidase | H2O + Adenosine 3',5'-bisphosphate -> AMP + Phosphate | cytosol | 3.1.3.7 | WP_075783911.1 or WP_075784224.1 | -
PAPSR2: Phosphoadenylyl-sulfate reductase (glutaredoxin) | Glutaredoxin (reduced) + 3'-Phosphoadenylyl sulfate -> Glutaredoxin (oxidized) + 2 H+ + Adenosine 3',5'-bisphosphate + Sulfite | cytosol | 1.8.4.8 | WP_075784166.1 | -
SERAT: Serine O-acetyltransferase | Acetyl-CoA + L-Serine <-> O-Acetyl-L-serine + CoA | cytosol | 2.3.1.30 | WP_075785225.1 or WP_075787029.1 | -
SLCYSS: O-acetyl-L-serine sulfhydrylase | O-Acetyl-L-serine + Thiosulfate -> Acetate + S-Sulfo-L-cysteine | cytosol | 2.5.1.47 | WP_075784563.1 or WP_075786193.1 | -